Pyruvate metabolism in an organism or community that the file does not name
Subsystem of iNaus (maureencarey/paradigm), a genome-scale metabolic model of an organism or community that the file does not name. It holds 4 reactions and 1 gene.
The model file names no subsystems; reactions are grouped by the subsystem or pathway that their identifiers have in BiGG, VMH, KEGG or MetaCyc, so a group may be only a fragment of its pathway.

- Acetate + ATP + Coenzyme A → Acetyl-CoA + AMP + Diphosphate in the cytoplasm. Acetyl-CoA synthetase (EC 6.2.1.1), no gene assigned.
- Acetyl-CoA + ATP + Bicarbonate → ADP + Malonyl CoA + Phosphate in the cytoplasm. Acetyl-CoA carboxylase (EC 6.4.1.2), encoded by NERG_02227.
- Coenzyme A + Flavodoxin (oxidized) - obsolete + H+ + Pyruvate → Acetyl-CoA + CO2 + Flavodoxin (reduced) - obsolete in the cytoplasm. Pyruvate flavodoxin oxidoreductase (EC 1.2.7.1, 1.2.7.-), no gene assigned.
- 2-(alpha-Hydroxyethyl)thiamine diphosphate + Lipoamide → S-Acetyldihydrolipoamide + Thiamine diphosphate in the cytoplasm. Pyruvate dehydrogenase (lipoamide), mitochondrial irreversible (EC 1.2.4.1), no gene assigned.